One subsystem of Lreu_JCM1112 (Lactobacillus_reuteri_MM41A_GEM), a genome-scale metabolic model of Limosilactobacillus reuteri: 5 reactions and 9 genes.
The model file names no subsystems; reactions are grouped by the subsystem or pathway that their identifiers have in BiGG, VMH, KEGG or MetaCyc, so a group may be only a fragment of its pathway.

- Allantoin + H2O -> Allantoate + H+ in the cytosol. Allantoinase (EC 3.5.2.5), encoded by LAR_RS00625.
- ATP + CO2 + Ammonium <-> ADP + Carbamoyl phosphate + 2 H+ in the cytosol. Carbamate kinase (EC 2.7.2.2), encoded by LLMG_RS11580_missing or LAR_RS02265.
- H+ + Nicotinamide adenine dinucleotide - reduced + 2 Nitric oxide -> H2O + Nitrous oxide + Nicotinamide adenine dinucleotide in the cytosol. NADH:flavorubredoxin oxidoreductase (EC 1.7.1.14), encoded by LAR_RS00345 and b2710_missing.
- H+ [cytosol] + Nicotinamide adenine dinucleotide - reduced [cytosol] + Nitrate [default] -> H2O [cytosol] + Nicotinamide adenine dinucleotide [cytosol] + Nitrite [default]. nitrate reductase NADH, encoded by LAR_RS05330 and LAR_RS05325 and LAR_RS05320 and LAR_RS05315.
- H+ [cytosol] + Nicotinamide adenine dinucleotide phosphate - reduced [cytosol] + Nitrate [default] -> H2O [cytosol] + Nicotinamide adenine dinucleotide phosphate [cytosol] + Nitrite [default]. nitrate reductase NADPH, encoded by LAR_RS05330 and LAR_RS05325 and LAR_RS05320 and LAR_RS05315.

Subsystem: Nitrogen metabolism